One subsystem of 1598.1606 (emmamglass/ProbioticsAndWomensHealth), a genome-scale metabolic model of Limosilactobacillus reuteri: 3 reactions and 4 genes.
The model file names no subsystems; reactions are grouped by the subsystem or pathway that their identifiers have in BiGG, VMH, KEGG or MetaCyc, so a group may be only a fragment of its pathway.
Gene identifiers with a prefix, such as llu:AKJ09_01258, appear to be sequence matches in KEGG and can belong to other species.

1. Dienelactone Hydrolase, EC 3.1.1.45
   2-Chloro-5-methyl-cis-dienelactone + H2O ⇌ 2-Chloro-5-methylmaleylacetate + H+  (cytosol)
   Genes: llu:AKJ09_01258 or lgl:AO203_08880 or dpg:DESPIGER_0862

2. Dienelactone Hydrolase, EC 3.1.1.45
   3-Chloro-2-methylmaleylacetate + H+ → 3-Chloro-2-methyldienelactone + H2O  (cytosol)
   Genes: llu:AKJ09_01258 or lgl:AO203_08880 or dpg:DESPIGER_0862

3. Aromatic Alcohol:Nad+ Oxidoreductase, EC 1.1.1.90
   Phenylcarbinol + NAD ⇌ Benzaldehyde + NADH + H+  (cytosol)
   Genes: lre:Lreu_1578

Subsystem: Toluene degradation